One subsystem of AGORA2 Escherichia coli SE15, a genome-scale metabolic model of Escherichia coli SE15, version 2.01: 24 reactions and 39 genes.

reaction | equation | compartment | EC | gene rule | PMID
acetaldehyde dehydrogenase (acetylating) | Acetaldehyde + CoA + NAD+ <-> Acetyl-CoA + H+ + NADH | cytosol | 1.2.1.10 | ECSF_RS06490 or ECSF_RS12325 | -
Acetyl-CoA:carbon-dioxide ligase (ADP-forming) | Acetyl-CoA + Carboxybiotin-carboxyl-carrier protein -> Holocarboxylase (biotin covalent bound to Lys residue of apoC) + Malonyl-CoA | cytosol | 6.4.1.2 | ECSF_RS11710 and ECSF_RS01025 | -
Pyruvate-flavodoxin oxidoreductase (EC 1.2.7.-) | Acetyl-CoA + CO2 + Reduced ferredoxin <-> CoA + Oxidized ferredoxin + H+ + Pyruvate | cytosol | 1.2.7.1 | ECSF_RS07075 | -
D-Lactate Dehydrogenase | D-lactate + NAD+ <-> H+ + NADH + Pyruvate | cytosol | 1.1.1.28 | ECSF_RS07090 or ECSF_RS10775 | -
pyruvate formate lyase | CoA + Pyruvate -> Acetyl-CoA + Formate | cytosol | 2.3.1.54 | (ECSF_RS20270 or ECSF_RS03985 or ECSF_RS15750) or (ECSF_RS03990 or ECSF_RS20275 or ECSF_RS04380) | -
phosphotransacetylase | Acetyl-CoA + phosphate <-> Acetyl phosphate + CoA | cytosol | 2.3.1.8 | ECSF_RS11620 | -
acetate kinase | Acetate + ATP <-> Acetyl phosphate + ADP | cytosol | 2.7.2.1 | ECSF_RS15755 or ECSF_RS11615 | -
acylphosphatase (2) | Acetyl phosphate + H2O -> Acetate + H+ + phosphate | cytosol | 3.6.1.7 | ECSF_RS04690 | -
Formate-hydrogen lyase | Formate + H+ -> CO2 + Hydrogen | cytosol | 1.2.1.2, 1.12.1.2 | - | -
pyruvate oxidase | H2O + Pyruvate + Ubiquinone-8 -> Acetate + CO2 + Ubiquinol-8 | cytosol | 1.2.2.2 | ECSF_RS04235 | -
2-Oxogluterate synthase | CO2 + NADH + Succinyl-CoA -> 2-Oxoglutarate + CoA + NAD+ | cytosol | 1.2.4.2, 1.8.1.4, 2.3.1.61 | (ECSF_RS03460 or ECSF_RS20875) or ECSF_RS20885 or (ECSF_RS03465 or ECSF_RS20880) | -
alcohol dehydrogenase (glycerol) | D-Glyceraldehyde + H+ + NADH <-> Glycerol + NAD+ | cytosol | 1.1.1.1 | ECSF_RS01590 or ECSF_RS18220 or ECSF_RS03210 or ECSF_RS06490 or ECSF_RS22105 or ECSF_RS07405 | -
Lactaldehyde Dehydrogenase | H2O + (S)-lactaldehyde + NAD+ -> 2 H+ + L-lactate + NADH | cytosol | 1.2.1.22 | ECSF_RS18210 or ECSF_RS07140 | -
L-Lactate dehydrogenase, irreversible | 2 Ferricytochrome c + L-lactate -> 2 Ferrocytochrome C + 2 H+ + Pyruvate | cytosol | - | ECSF_RS18295 | -
L-Lactate dehydrogenase (ubiquinone) | L-lactate + Ubiquinone-8 -> Pyruvate + Ubiquinol-8 | cytosol | 1.1.2.3 | ECSF_RS18295 | -
L-Lactate dehydrogenase (menaquinone) | L-lactate + Menaquinone 8 -> Menaquinol 8 + Pyruvate | cytosol | 1.1.2.3 | ECSF_RS18295 | -
Malic Enzyme (NADP) | L-malate + NADP+ -> CO2 + NADPH + Pyruvate | cytosol | 1.1.1.40 | ECSF_RS12365 | -
phosphoenolpyruvate carboxylase, reversible | H+ + Oxaloacetate + phosphate <-> CO2 + H2O + Phosphoenolpyruvate | cytosol | 4.1.1.31 | ECSF_RS20295 | -
Dihydroxyacetone phosphotransferase | glycerone + Phosphoenolpyruvate -> Dihydroxyacetone phosphate + Pyruvate | cytosol | 2.7.1.121 | ECSF_RS06105 or ECSF_RS06105 or ECSF_RS06105 or ECSF_RS06110 or ECSF_RS06105 or ECSF_RS06115 | -
Methylglyoxal Synthase | Dihydroxyacetone phosphate -> methylglyoxal + phosphate | cytosol | 4.2.3.3 | ECSF_RS04660 | -
Lactoylglutathione Lyase | Reduced glutathione + methylglyoxal -> (R)-S-lactoylglutathionate(1-) | cytosol | 4.4.1.5 | ECSF_RS08025 | -
Hydroxyacylglutathione Hydrolase | H2O + (R)-S-lactoylglutathionate(1-) -> Reduced glutathione + H+ + D-lactate | cytosol | 3.1.2.6 | ECSF_RS01170 | -
D-Lactate dehydrogenase irreversible | 2 Ferricytochrome c + D-lactate -> 2 Ferrocytochrome C + 2 H+ + Pyruvate | cytosol | 1.1.2.4, 1.1.2.5 | ECSF_RS07090 or ECSF_RS10775 | -
D-lactate dehydrogenase | D-lactate + Ubiquinone-8 -> Pyruvate + Ubiquinol-8 | cytosol | 1.1.2.4 | ECSF_RS10775 or ECSF_RS07090 | -

Subsystem: Pyruvate metabolism